One subsystem of bin49.fa_assembly.RAST.mdl (vicru93/Community-scale-metabolic-modelling-in-AD), a genome-scale metabolic model of an organism or community that the file does not name: 14 reactions and 26 genes.
The model file names no subsystems; reactions are grouped by the subsystem or pathway that their identifiers have in BiGG, VMH, KEGG or MetaCyc, so a group may be only a fragment of its pathway.

reaction | equation | compartment | EC | gene rule | PMID
CoA:apo-[acyl-carrier-protein] pantetheinephosphotransferase | CoA + apo-ACP <-> Adenosine 3-5-bisphosphate + ACP | cytosol | 2.7.8.-, 2.7.8.7 | bin49.fa_assembly.RAST.CDS.234 and bin49.fa_assembly.RAST.CDS.234_mRNA | -
ATP:pantothenate 4'-phosphotransferase | ATP + PAN -> ADP + H+ + 4-phosphopantothenate | cytosol | 2.7.1.33 | bin49.fa_assembly.RAST.CDS.462_mRNA and bin49.fa_assembly.RAST.CDS.462 | -
(R)-4'-Phosphopantothenate:L-cysteine ligase | CTP + L-Cysteine + 4-phosphopantothenate -> PPi + CMP + 2 H+ + (R)-4'-Phosphopantothenoyl-L-cysteine | cytosol | 6.3.2.5 | bin49.fa_assembly.RAST.CDS.1689 and bin49.fa_assembly.RAST.CDS.2844 | -
N-[(R)-4'-Phosphopantothenoyl]-L-cysteine carboxy-lyase | H+ + (R)-4'-Phosphopantothenoyl-L-cysteine -> CO2 + Phosphopantetheine | cytosol | 4.1.1.36 | bin49.fa_assembly.RAST.CDS.1689 and bin49.fa_assembly.RAST.CDS.2844 | -
ATP:pantetheine-4'-phosphate adenylyltransferase | ATP + Phosphopantetheine -> PPi + Dephospho-CoA | cytosol | 2.7.7.3 | bin49.fa_assembly.RAST.CDS.163_mRNA and bin49.fa_assembly.RAST.CDS.163 | -
ATP:dephospho-CoA 3'-phosphotransferase | ATP + Dephospho-CoA -> ADP + CoA + H+ | cytosol | 2.7.1.24 | (bin49.fa_assembly.RAST.CDS.794 and bin49.fa_assembly.RAST.CDS.794_mRNA) or (bin49.fa_assembly.RAST.CDS.844_mRNA and bin49.fa_assembly.RAST.CDS.844) | -
(R)-4'-Phosphopantothenate:L-cysteine ligase | ATP + L-Cysteine + 4-phosphopantothenate -> PPi + AMP + 2 H+ + (R)-4'-Phosphopantothenoyl-L-cysteine | cytosol | 6.3.2.5, 6.3.2.51 | bin49.fa_assembly.RAST.CDS.1689 and bin49.fa_assembly.RAST.CDS.2844 | -
ATP:pantothenate 4'-phosphotransferase | ATP + N-Pantothenoylcysteine -> ADP + H+ + (R)-4'-Phosphopantothenoyl-L-cysteine | cytosol | 2.7.1.33 | bin49.fa_assembly.RAST.CDS.462_mRNA and bin49.fa_assembly.RAST.CDS.462 | -
(R)-Pantoate:NADP+ 2-oxidoreductase | NADP + Pantoate <-> NADPH + H+ + 2-Dehydropantoate | cytosol | 1.1.1.169 | (bin49.fa_assembly.RAST.CDS.2202 and bin49.fa_assembly.RAST.CDS.2202_mRNA) or (bin49.fa_assembly.RAST.CDS.143 and bin49.fa_assembly.RAST.CDS.143_mRNA and bin49.fa_assembly.RAST.CDS.1905 and bin49.fa_assembly.RAST.CDS.1905_mRNA) | -
ATP:pantothenate 4'-phosphotransferase | ATP + Pantetheine -> ADP + H+ + Phosphopantetheine | cytosol | 2.7.1.33, 2.7.1.34 | bin49.fa_assembly.RAST.CDS.462_mRNA and bin49.fa_assembly.RAST.CDS.462 | -
2,3-Dihydroxy-3-methylbutanoate:NADP+ oxidoreductase (isomerizing) | NADPH + H+ + ALCTT <-> NADP + 2,3-Dihydroxy-isovalerate | cytosol | 1.1.1.86 | (bin49.fa_assembly.RAST.CDS.2202 and bin49.fa_assembly.RAST.CDS.2202_mRNA) or bin49.fa_assembly.RAST.CDS.20 | -
2,3-Dihydroxy-3-methylbutanoate hydro-lyase | 2,3-Dihydroxy-isovalerate -> H2O + 3-Methyl-2-oxobutanoate | cytosol | 4.2.1.9 | bin49.fa_assembly.RAST.CDS.2377_mRNA and bin49.fa_assembly.RAST.CDS.2377 and bin49.fa_assembly.RAST.CDS.772 and bin49.fa_assembly.RAST.CDS.772_mRNA | -
ATP:(R)-pantoate 4-phosphotransferase | ATP + Pantoate <-> ADP + H+ + (2R)-2-hydroxy-3,3-dimethyl-4-(phosphonatooxy)butanoate | cytosol | 2.7.1.169 | bin49.fa_assembly.RAST.CDS.2843 | -
(R)-4-phosphopantoate:beta-alanine ligase (AMP-forming) | ATP + beta-Alanine + (2R)-2-hydroxy-3,3-dimethyl-4-(phosphonatooxy)butanoate -> PPi + AMP + 2 H+ + 4-phosphopantothenate | cytosol | 6.3.2.36 | bin49.fa_assembly.RAST.CDS.2842 and bin49.fa_assembly.RAST.CDS.2842_mRNA | -

Subsystem: Pantothenate and CoA biosynthesis